MEintmetabat6647Balanced (celawson87/reverseEcology): Coenzyme B12 biosynthesis
Organism: an organism or community that the file does not name
3 reactions and 1 gene.

reaction | equation | compartment | EC | gene rule | PMID
rxn05187: Vitamin ABC transport | H2O [cytoplasm] + ATP [cytoplasm] + Vitamin B12 [extracellular] => H+ [cytoplasm] + Phosphate [cytoplasm] + ADP [cytoplasm] + Vitamin B12 [cytoplasm] | several | - | unknown genes and kb|g.236123.CDS.59 | -
rxn10147: Cob(1)alamin transport via ABC system | H2O [cytoplasm] + ATP [cytoplasm] + Cbl [extracellular] => H+ [cytoplasm] + Phosphate [cytoplasm] + ADP [cytoplasm] + Cbl [cytoplasm] | several | 3.6.3.33 | unknown genes and kb|g.236123.CDS.59 | -
rxn05515: Cobalamin uptake in via ABC transport | H2O [cytoplasm] + ATP [cytoplasm] + Vitamin B12r [extracellular] => H+ [cytoplasm] + Phosphate [cytoplasm] + ADP [cytoplasm] + Vitamin B12r [cytoplasm] | several | 3.6.3.33 | unknown genes and kb|g.236123.CDS.59 | -